OXIDATIVE PHOSPHORYLATION in an organism or community that the file does not name
Subsystem of AUG15_reduced_model_CF_ZeLa_P2_Bio148 (LewisLabUCSD/iCHO3K), a genome-scale metabolic model of an organism or community that the file does not name. It holds 4 reactions and 43 genes.

1. cytochrome c oxidase, mitochondrial Complex IV (CYOOm3)
   7.92 H+ [mitochondrion] + o2 [mitochondrion] + 4 ferrocytochrome c [mitochondrion] → 1.96 h2o [mitochondrion] + 4 ferricytochrome c [mitochondrion] + 4 H+ [mitochondrial intermembrane space] + 0.02 superoxide anion [mitochondrion]
   Genes: COX1 and COX2 and COX3 and LOC100770670 and LOC100757022 and LOC100765757 and LOC100768321 and LOC100764001 and LOC100757101 and (LOC100766809 or LOC100768457) and LOC113837268 and LOC103161269 and (LOC100756540 or LOC100767351) and (LOC100764866 or LOC100772782) and LOC103158861 and (LOC100756118 or LOC100759281) and LOC100755207 and LOC100767292 and LOC100764018 and LOC100762701 and LOC100761465 and LOC100759549 and LOC100766959 and LOC100761903 and LOC100756398 and LOC100763079 and LOC100772471 and LOC100751499 and LOC100758725 and LOC100758878 and LOC100768660 and LOC100769017

2. Complex II reaction for respiratory chain (FADH2ETC)
   ubiquinone-10 + FADH2 → ubiquinol-10 + FAD  (mitochondrion)
   Genes: Etfdh or (Etfb and Etfa)

3. inorganic diphosphatase (PPA), EC 3.6.1.1
   diphosphate + h2o → H+ + 2 phosphate  (cytosol)
   Genes: Ppa1 or Lhpp or Prune1

4. inorganic diphosphatase (PPAm), EC 3.6.1.1
   h2o + diphosphate → H+ + 2 phosphate  (mitochondrion)
   Genes: LOC100756805

Genes: COX1, COX2, COX3, LOC100770670, LOC100757022, LOC100765757, LOC100768321, LOC100764001, LOC100757101, LOC100766809, LOC100768457, LOC113837268, LOC103161269, LOC100756540, LOC100767351, LOC100764866, LOC100772782, LOC103158861, LOC100756118, LOC100759281, LOC100755207, LOC100767292, LOC100764018, LOC100762701, LOC100761465, LOC100759549, LOC100766959, LOC100761903, LOC100756398, LOC100763079, LOC100772471, LOC100751499, LOC100758725, LOC100758878, LOC100768660, LOC100769017, Etfdh, Etfb, Etfa, Ppa1, Lhpp, Prune1, LOC100756805